One subsystem of SRR9275414.asm1 (Gibbons-Lab/2021_microbiome_course_data), a genome-scale metabolic model of an organism or community that the file does not name: 8 reactions and 2 genes.
The model file names no subsystems; reactions are grouped by the subsystem or pathway that their identifiers have in BiGG, VMH, KEGG or MetaCyc, so a group may be only a fragment of its pathway.

1. NADH hydratase
   H2O + NADH => (R)-NADHX  (cytosol)
   Genes: k79_1330_11 (can also be spontaneous)

2. NADHX epimerase
   Adenosine 5'-(3-{5-[(2S)-5-carbamoyl-2-hydroxy-3,4-dihydropyridin-1-yl]-5-deoxy-?-D-ribofuranosyl} dihydrogen diphosphate) <=> (R)-NADHX  (cytosol)
   Genes: k79_1168_245

3. NADH hydratase
   H2O + NADH => Adenosine 5'-(3-{5-[(2S)-5-carbamoyl-2-hydroxy-3,4-dihydropyridin-1-yl]-5-deoxy-?-D-ribofuranosyl} dihydrogen diphosphate)  (cytosol)
   Genes: k79_1330_11 (can also be spontaneous)

4. NADHX dehydratase
   ADP + Adenosine 5'-(3-{5-[(2S)-5-carbamoyl-2-hydroxy-3,4-dihydropyridin-1-yl]-5-deoxy-?-D-ribofuranosyl} dihydrogen diphosphate) => AMP + H+ + NADH + Phosphate  (cytosol)
   Genes: k79_1168_245

5. NADPH hydratase
   H2O + NADPH => (R)-NADPHX  (cytosol)
   Genes: k79_1330_11 (can also be spontaneous)

6. NADPHX epimerase
   (R)-NADPHX <=> (S)-NADPHX  (cytosol)
   Genes: k79_1168_245

7. NADPHX dehydratase
   ADP + (S)-NADPHX => AMP + H+ + NADPH + Phosphate  (cytosol)
   Genes: k79_1168_245

8. NADPH hydratase
   H2O + NADPH => (S)-NADPHX  (cytosol)
   Genes: k79_1330_11 (can also be spontaneous)

Genes: k79_1330_11, k79_1168_245

Subsystem: Metabolite Repair